Phycisphaera-mikurensis (paromita98/RECONSTRUCTION-OF-GENOME-SCALE-METABOLIC-MODEL): Salmonella enterica serotype O:54 O antigen biosynthesis
Organism: Phycisphaera mikurensis
3 reactions and 1 gene.

reaction | equation | compartment | EC | gene rule | PMID
rxn00292_c0: UDP-N-acetyl-D-glucosamine 2-epimerase | H2O + UDP-N-acetylglucosamine → UDP + N-Acetyl-D-mannosamine | cytosol | 5.1.3.14 | NC_017080_1_2213298_2214422 | -
rxn00297_c0: UDP-N-acetyl-D-glucosamine 2-epimerase | UDP-N-acetylglucosamine ⇌ UDP-N-acetyl-D-mannosamine | cytosol | 5.1.3.14 | NC_017080_1_2213298_2214422 | -
rxn01953_c0: N-acetyl-D-mannosamine N-acetylmannosaminohydrolase | H2O + UDP-N-acetyl-D-mannosamine → UDP + N-Acetyl-D-mannosamine | cytosol | 5.1.3.14 | NC_017080_1_2213298_2214422 | -